Heme synthesis in an organism or community that the file does not name
Subsystem of Mycoplasmoidaceae_MAG_06_testmultiplegenomes (TheMEMOLab/SalmonMicrobialGenomeAtlas_SMGA), a genome-scale metabolic model of an organism or community that the file does not name. It holds 3 reactions.

- 2 5-Amino-4-oxopentanoate -> 2 H2O + H+ + Porphobilinogen in the cytosol. Porphobilinogen Synthase (EC 4.2.1.24), no gene assigned.
- H2O + 4 Porphobilinogen -> Hydroxymethylbilane + 4 Ammonium in the cytosol. Hydroxymethylbilane Synthase (EC 2.5.1.61, 4.3.1.8), no gene assigned.
- Hydroxymethylbilane -> H2O + Uroporphyrinogen III in the cytosol. Uroporphyrinogen-Iii Synthase (EC 4.2.1.75), no gene assigned.